AGORA2 Helicobacter pylori PeCan4: O-glycan degradation
Organism: Helicobacter pylori PeCan4
4 reactions and 1 gene.
Reactions are grouped by the subsystem they have in other AGORA2 strains.

reaction | equation | compartment | EC | gene rule | PMID
GD1b synthase | CMP-N-acetyl-beta-neuraminate(2-) + ganglioside GM1 ⇌ CMP + GD1b + H+ | cytoplasm | - | HPPC_RS04480 | -
GD2 synthase | N-Acetyl-D-galactosaminyl-1,4-beta-N-acetylneuraminyl-2,3-alpha-D- galactosyl-1,4-beta-D-glucosylceramide + CMP-N-acetyl-beta-neuraminate(2-) ⇌ CMP + GD2 + H+ | cytoplasm | - | HPPC_RS04480 | -
GQ1 synthase | CMP-N-acetyl-beta-neuraminate(2-) + GT1a ⇌ CMP + GQ1 + H+ | cytoplasm | - | HPPC_RS04480 | -
GT1b synthase | CMP-N-acetyl-beta-neuraminate(2-) + N-acetylneuraminosyl-D-galactosyl-N-acetyl-D-galactosaminyl-(N-acetylneuraminosyl)-D-galactosyl-D-glucosylceramide dianion ⇌ CMP + GT1b + H+ | cytoplasm | - | HPPC_RS04480 | -